# Fatty acid degradation - Mycobacterium tuberculosis H37Ra
KEGG pathway mra00071
Organism: Mycobacterium tuberculosis H37Ra (Prokaryotes > Bacteria > Actinomycetota > Mycobacterium)
Projected from a reference pathway through KEGG orthologs, so not all of it need apply to this organism.
Class: Metabolism > Lipid metabolism

[beta-Oxidation (module M00087, complete in this genome)]
(1) Palmitoyl-CoA => trans-Hexadec-2-enoyl-CoA. Palmitoyl-CoA + FAD <=> trans-Hexadec-2-enoyl-CoA + FADH2 (R01279, EC 1.3.8.7, 1.3.8.8). Catalysed by acyl-CoA dehydrogenase: fadE1 (MRA_0138), fadE2 (MRA_0162), fadE4 (MRA_0239), fadE13 (MRA_0982), fadE23 (MRA_3173); long-chain-acyl-CoA dehydrogenase: fadE20 (MRA_2751).
(2) trans-Hexadec-2-enoyl-CoA <=> (S)-3-Hydroxyhexadecanoyl-CoA. (S)-3-Hydroxyhexadecanoyl-CoA <=> trans-Hexadec-2-enoyl-CoA + H2O (R04738, EC 4.2.1.17). Catalysed by enoyl-CoA hydratase: echA8 (MRA_1080), echA12 (MRA_1481), echA14 (MRA_2511), echA17 (MRA_3071); 3-hydroxyacyl-CoA dehydrogenase / enoyl-CoA hydratase / 3-hydroxybutyryl-CoA epimerase: fadB (MRA_0868).
(3) (S)-3-Hydroxyhexadecanoyl-CoA <=> 3-Oxopalmitoyl-CoA. (S)-3-Hydroxyhexadecanoyl-CoA + NAD+ <=> 3-Oxopalmitoyl-CoA + NADH + H+ (R04737, EC 1.1.1.35). Catalysed by 3-hydroxyacyl-CoA dehydrogenase / enoyl-CoA hydratase / 3-hydroxybutyryl-CoA epimerase: fadB.
(4) 3-Oxopalmitoyl-CoA <=> Tetradecanoyl-CoA + Acetyl-CoA. Tetradecanoyl-CoA + Acetyl-CoA <=> CoA + 3-Oxopalmitoyl-CoA (R03991, EC 2.3.1.16). Catalysed by acetyl-CoA acyltransferase: ltp1 (MRA_2814), fadA5 (MRA_3585), fadA6 (MRA_3595).
(5) Tetradecanoyl-CoA => trans-Tetradec-2-enoyl-CoA. Tetradecanoyl-CoA + FAD <=> trans-Tetradec-2-enoyl-CoA + FADH2 (R03990, EC 1.3.8.7, 1.3.8.8). Catalysed by acyl-CoA dehydrogenase: fadE1, fadE2, fadE4, fadE13, fadE23; long-chain-acyl-CoA dehydrogenase: fadE20.
(6) trans-Tetradec-2-enoyl-CoA <=> (S)-3-Hydroxytetradecanoyl-CoA. (S)-3-Hydroxytetradecanoyl-CoA <=> trans-Tetradec-2-enoyl-CoA + H2O (R04740, EC 4.2.1.17). Catalysed by enoyl-CoA hydratase: echA8, echA12, echA14, echA17; 3-hydroxyacyl-CoA dehydrogenase / enoyl-CoA hydratase / 3-hydroxybutyryl-CoA epimerase: fadB.
(7) (S)-3-Hydroxytetradecanoyl-CoA <=> 3-Oxotetradecanoyl-CoA. (S)-3-Hydroxytetradecanoyl-CoA + NAD+ <=> 3-Oxotetradecanoyl-CoA + NADH (R04739, EC 1.1.1.35). Catalysed by 3-hydroxyacyl-CoA dehydrogenase / enoyl-CoA hydratase / 3-hydroxybutyryl-CoA epimerase: fadB.
(8) 3-Oxotetradecanoyl-CoA <=> Lauroyl-CoA + Acetyl-CoA. Lauroyl-CoA + Acetyl-CoA <=> CoA + 3-Oxotetradecanoyl-CoA (R03858, EC 2.3.1.16). Catalysed by acetyl-CoA acyltransferase: ltp1, fadA5, fadA6.
(9) Lauroyl-CoA => 2-trans-Dodecenoyl-CoA. Lauroyl-CoA + FAD <=> 2-trans-Dodecenoyl-CoA + FADH2 (R03857, EC 1.3.8.7, 1.3.8.8). Catalysed by acyl-CoA dehydrogenase: fadE1, fadE2, fadE4, fadE13, fadE23; long-chain-acyl-CoA dehydrogenase: fadE20.
(10) 2-trans-Dodecenoyl-CoA <=> (S)-3-Hydroxydodecanoyl-CoA. (S)-3-Hydroxydodecanoyl-CoA <=> 2-trans-Dodecenoyl-CoA + H2O (R04170, EC 4.2.1.17). Catalysed by enoyl-CoA hydratase: echA8, echA12, echA14, echA17; 3-hydroxyacyl-CoA dehydrogenase / enoyl-CoA hydratase / 3-hydroxybutyryl-CoA epimerase: fadB.
(11) (S)-3-Hydroxydodecanoyl-CoA <=> 3-Oxododecanoyl-CoA. (S)-3-Hydroxydodecanoyl-CoA + NAD+ <=> 3-Oxododecanoyl-CoA + NADH + H+ (R04741, EC 1.1.1.35). Catalysed by 3-hydroxyacyl-CoA dehydrogenase / enoyl-CoA hydratase / 3-hydroxybutyryl-CoA epimerase: fadB.
(12) 3-Oxododecanoyl-CoA <=> Decanoyl-CoA + Acetyl-CoA. Decanoyl-CoA + Acetyl-CoA <=> CoA + 3-Oxododecanoyl-CoA (R04742, EC 2.3.1.16). Catalysed by acetyl-CoA acyltransferase: ltp1, fadA5, fadA6.
(13) Decanoyl-CoA => trans-Dec-2-enoyl-CoA. Decanoyl-CoA + FAD <=> trans-Dec-2-enoyl-CoA + FADH2 (R04754, EC 1.3.8.7, 1.3.8.8). Catalysed by acyl-CoA dehydrogenase: fadE1, fadE2, fadE4, fadE13, fadE23; long-chain-acyl-CoA dehydrogenase: fadE20.
(14) trans-Dec-2-enoyl-CoA <=> (S)-Hydroxydecanoyl-CoA. (S)-Hydroxydecanoyl-CoA <=> trans-Dec-2-enoyl-CoA + H2O (R04744, EC 4.2.1.17). Catalysed by enoyl-CoA hydratase: echA8, echA12, echA14, echA17; 3-hydroxyacyl-CoA dehydrogenase / enoyl-CoA hydratase / 3-hydroxybutyryl-CoA epimerase: fadB.
(15) (S)-Hydroxydecanoyl-CoA <=> 3-Oxodecanoyl-CoA. Reaction R04743. No gene is listed for this step.
(16) 3-Oxodecanoyl-CoA <=> Octanoyl-CoA + Acetyl-CoA. Octanoyl-CoA + Acetyl-CoA <=> CoA + 3-Oxodecanoyl-CoA (R03778, EC 2.3.1.16). Catalysed by acetyl-CoA acyltransferase: ltp1, fadA5, fadA6.
(17) Octanoyl-CoA => trans-Oct-2-enoyl-CoA. Octanoyl-CoA + FAD <=> trans-Oct-2-enoyl-CoA + FADH2 (R03777, EC 1.3.8.7, 1.3.8.8). Catalysed by acyl-CoA dehydrogenase: fadE1, fadE2, fadE4, fadE13, fadE23; long-chain-acyl-CoA dehydrogenase: fadE20.
(18) trans-Oct-2-enoyl-CoA <=> (S)-3-Hydroxyoctanoyl-CoA. (S)-3-Hydroxyoctanoyl-CoA <=> trans-Oct-2-enoyl-CoA + H2O (R04746, EC 4.2.1.17). Catalysed by enoyl-CoA hydratase: echA8, echA12, echA14, echA17; 3-hydroxyacyl-CoA dehydrogenase / enoyl-CoA hydratase / 3-hydroxybutyryl-CoA epimerase: fadB.
(19) (S)-3-Hydroxyoctanoyl-CoA <=> 3-Oxooctanoyl-CoA. (S)-3-Hydroxyoctanoyl-CoA + NAD+ <=> 3-Oxooctanoyl-CoA + NADH + H+ (R04745, EC 1.1.1.35). Catalysed by 3-hydroxyacyl-CoA dehydrogenase / enoyl-CoA hydratase / 3-hydroxybutyryl-CoA epimerase: fadB.
(20) 3-Oxooctanoyl-CoA <=> Hexanoyl-CoA + Acetyl-CoA. Hexanoyl-CoA + Acetyl-CoA <=> CoA + 3-Oxooctanoyl-CoA (R04747, EC 2.3.1.16). Catalysed by acetyl-CoA acyltransferase: ltp1, fadA5, fadA6.
(21) Hexanoyl-CoA => trans-Hex-2-enoyl-CoA. Hexanoyl-CoA + FAD <=> trans-Hex-2-enoyl-CoA + FADH2 (R04751, EC 1.3.8.7, 1.3.8.8). Catalysed by acyl-CoA dehydrogenase: fadE1, fadE2, fadE4, fadE13, fadE23; long-chain-acyl-CoA dehydrogenase: fadE20.
(22) trans-Hex-2-enoyl-CoA <=> (S)-Hydroxyhexanoyl-CoA. (S)-Hydroxyhexanoyl-CoA <=> trans-Hex-2-enoyl-CoA + H2O (R04749, EC 4.2.1.17). Catalysed by enoyl-CoA hydratase: echA8, echA12, echA14, echA17; 3-hydroxyacyl-CoA dehydrogenase / enoyl-CoA hydratase / 3-hydroxybutyryl-CoA epimerase: fadB.
(23) (S)-Hydroxyhexanoyl-CoA <=> 3-Oxohexanoyl-CoA. (S)-Hydroxyhexanoyl-CoA + NAD+ <=> 3-Oxohexanoyl-CoA + NADH + H+ (R04748, EC 1.1.1.35). Catalysed by 3-hydroxyacyl-CoA dehydrogenase / enoyl-CoA hydratase / 3-hydroxybutyryl-CoA epimerase: fadB.
(24) 3-Oxohexanoyl-CoA <=> Butanoyl-CoA + Acetyl-CoA. Acetyl-CoA + Butanoyl-CoA <=> CoA + 3-Oxohexanoyl-CoA (R01177, EC 2.3.1.16, 2.3.1.9). Catalysed by acetyl-CoA C-acetyltransferase: fadA2 (MRA_0252), fadA (MRA_0867), MRA_0921, fadA3 (MRA_1084), fadA4 (MRA_1331), MRA_1878, ltp3 (MRA_3562); acetyl-CoA acyltransferase: ltp1, fadA5, fadA6.
(25) Butanoyl-CoA => Crotonoyl-CoA. Butanoyl-CoA + FAD <=> FADH2 + Crotonoyl-CoA (R01175, EC 1.3.8.7). Catalysed by acyl-CoA dehydrogenase: fadE1, fadE2, fadE4, fadE13, fadE23.
(26) Crotonoyl-CoA <=> (S)-3-Hydroxybutanoyl-CoA. (S)-3-Hydroxybutanoyl-CoA <=> Crotonoyl-CoA + H2O (R03026, EC 4.2.1.17). Catalysed by enoyl-CoA hydratase: echA8, echA12, echA14, echA17; 3-hydroxyacyl-CoA dehydrogenase / enoyl-CoA hydratase / 3-hydroxybutyryl-CoA epimerase: fadB.
(27) (S)-3-Hydroxybutanoyl-CoA <=> Acetoacetyl-CoA. (S)-3-Hydroxybutanoyl-CoA + NAD+ <=> Acetoacetyl-CoA + NADH + H+ (R01975, EC 1.1.1.35). Catalysed by 3-hydroxyacyl-CoA dehydrogenase / enoyl-CoA hydratase / 3-hydroxybutyryl-CoA epimerase: fadB.
(28) Acetoacetyl-CoA <=> Acetyl-CoA. 2 Acetyl-CoA <=> CoA + Acetoacetyl-CoA (R00238, EC 2.3.1.16, 2.3.1.9). Catalysed by acetyl-CoA C-acetyltransferase: fadA2, fadA, MRA_0921, fadA3, fadA4, MRA_1878, ltp3; acetyl-CoA acyltransferase: ltp1, fadA5, fadA6.

[Further reactions]
Hexadecanoic acid <=> Palmitoyl-CoA. ATP + Hexadecanoic acid + CoA <=> AMP + Palmitoyl-CoA + Diphosphate (R01280, EC 6.2.1.3). Catalysed by long-chain-fatty-acid---CoA ligase: fadD15 (MRA_2202); long-chain-fatty-acid---CoA ligase: fadD13 (MRA_3121).
(S)-3-Hydroxybutanoyl-CoA <=> (R)-3-Hydroxybutanoyl-CoA (R03276, EC 5.1.2.3). Catalysed by 3-hydroxyacyl-CoA dehydrogenase / enoyl-CoA hydratase / 3-hydroxybutyryl-CoA epimerase: fadB.
Acyl-carrier protein + Long-chain fatty acid <=> Long-chain acyl-[acyl-carrier protein]. ATP + Long-chain fatty acid + Acyl-carrier protein <=> AMP + Diphosphate + Long-chain acyl-[acyl-carrier protein] (R01406, EC 6.2.1.20). Catalysed by long-chain-fatty-acid--[acyl-carrier-protein] ligase: fadD33 (MRA_1353).
Glutaryl-CoA => Crotonoyl-CoA. Glutaryl-CoA + FAD <=> FADH2 + Crotonoyl-CoA + CO2 (R02487, EC 1.3.8.6). Catalysed by glutaryl-CoA dehydrogenase: fadE7 (MRA_0406).
Primary alcohol <=> Aldehyde. Primary alcohol + NAD+ <=> Aldehyde + NADH + H+ (R00623, EC 1.1.1.1). Catalysed by alcohol dehydrogenase: adh (MRA_1542); S-(hydroxymethyl)glutathione dehydrogenase / alcohol dehydrogenase: adhB (MRA_0771); alcohol dehydrogenase, propanol-preferring: adhA (MRA_1873).
Aldehyde <=> Fatty acid. Aldehyde + NAD+ + H2O <=> Fatty acid + NADH + H+ (R00631, EC 1.2.1.3). Catalysed by aldehyde dehydrogenase (NAD+): MRA_0154, MRA_0231, aldA (MRA_0777).
Fatty acid => omega-Hydroxy fatty acid. Fatty acid + Oxygen + 2 Reduced rubredoxin + 2 H+ <=> omega-Hydroxy fatty acid + 2 Oxidized rubredoxin + H2O (R01347, EC 1.14.15.3). Catalysed by alkane 1-monooxygenase: alkB (MRA_3293).
Oxidized rubredoxin => Reduced rubredoxin. 2 Reduced rubredoxin + NAD+ + H+ <=> 2 Oxidized rubredoxin + NADH (R02000, EC 1.18.1.3). Catalysed by 3-phenylpropionate/trans-cinnamate dioxygenase ferredoxin reductase component: MRA_1880.
Reduced rubredoxin + Alkane => Primary alcohol + Oxidized rubredoxin. Alkane + 2 Reduced rubredoxin + Oxygen + 2 H+ <=> 2 Oxidized rubredoxin + Primary alcohol + H2O (R02281, EC 1.14.15.3). Catalysed by alkane 1-monooxygenase: alkB.

[Modules complete in this genome]
beta-Oxidation, acyl-CoA synthesis (M00086)
beta-Oxidation (M00087)
